Pathway: Biosynthesis of amino acids - Herbaspirillum hiltneri
KEGG pathway hht01230
Organism: Herbaspirillum hiltneri (Prokaryotes > Bacteria > Betaproteobacteria > Herbaspirillum)
Genes are placed on KEGG's reference pathway by orthology. The organism may not use every step.
Class: Pathway map

[Valine/isoleucine biosynthesis, pyruvate => valine / 2-oxobutanoate => isoleucine (module M00019, complete in this genome)]
1. Pyruvate => (S)-2-Acetolactate. (S)-2-Acetolactate + CO2 <=> 2 Pyruvate (R00226, EC 2.2.1.6). Catalysed by acetolactate synthase I/II/III large subunit: F506_13965, F506_19635, F506_20500; acetolactate synthase I/III small subunit: F506_13960.
2. (S)-2-Acetolactate <=> 3-Hydroxy-3-methyl-2-oxobutanoic acid (R05071, EC 1.1.1.86). Catalysed by ketol-acid reductoisomerase: F506_05860, F506_13955.
3. 3-Hydroxy-3-methyl-2-oxobutanoic acid => (R)-2,3-Dihydroxy-3-methylbutanoate. (R)-2,3-Dihydroxy-3-methylbutanoate + NADP+ <=> 3-Hydroxy-3-methyl-2-oxobutanoic acid + NADPH + H+ (R04440, EC 1.1.1.86). Catalysed by ketol-acid reductoisomerase: F506_05860, F506_13955.
  Alternative to steps 2-3: (S)-2-Acetolactate => (R)-2,3-Dihydroxy-3-methylbutanoate. (R)-2,3-Dihydroxy-3-methylbutanoate + NADP+ <=> (S)-2-Acetolactate + NADPH + H+ (R04439, EC 1.1.1.86). Catalysed by ketol-acid reductoisomerase: F506_05860, F506_13955.
4. (R)-2,3-Dihydroxy-3-methylbutanoate => 3-Methyl-2-oxobutanoic acid. (R)-2,3-Dihydroxy-3-methylbutanoate <=> 3-Methyl-2-oxobutanoic acid + H2O (R04441, EC 4.2.1.9). Catalysed by dihydroxy-acid dehydratase: F506_19745, F506_20880.
5. 3-Methyl-2-oxobutanoic acid <=> L-Valine. L-Valine + 2-Oxoglutarate <=> 3-Methyl-2-oxobutanoic acid + L-Glutamate (R01214, EC 2.6.1.42). Catalysed by branched-chain amino acid aminotransferase: F506_06630, F506_12495.
6. New starting compound: 2-Oxobutanoate => (S)-2-Aceto-2-hydroxybutanoate. Pyruvate + 2-Oxobutanoate <=> (S)-2-Aceto-2-hydroxybutanoate + CO2 (R08648, EC 2.2.1.6). Catalysed by acetolactate synthase I/II/III large subunit: F506_13965, F506_19635, F506_20500; acetolactate synthase I/III small subunit: F506_13960.
7. (S)-2-Aceto-2-hydroxybutanoate <=> (R)-3-Hydroxy-3-methyl-2-oxopentanoate (R05069, EC 1.1.1.86). Catalysed by ketol-acid reductoisomerase: F506_05860, F506_13955.
8. (R)-3-Hydroxy-3-methyl-2-oxopentanoate => (R)-2,3-Dihydroxy-3-methylpentanoate. (R)-2,3-Dihydroxy-3-methylpentanoate + NADP+ <=> (R)-3-Hydroxy-3-methyl-2-oxopentanoate + NADPH + H+ (R05068, EC 1.1.1.86). Catalysed by ketol-acid reductoisomerase: F506_05860, F506_13955.
9. (R)-2,3-Dihydroxy-3-methylpentanoate => (S)-3-Methyl-2-oxopentanoic acid. (R)-2,3-Dihydroxy-3-methylpentanoate <=> (S)-3-Methyl-2-oxopentanoic acid + H2O (R05070, EC 4.2.1.9). Catalysed by dihydroxy-acid dehydratase: F506_19745, F506_20880.
10. (S)-3-Methyl-2-oxopentanoic acid <=> L-Isoleucine. L-Isoleucine + 2-Oxoglutarate <=> (S)-3-Methyl-2-oxopentanoic acid + L-Glutamate (R02199, EC 2.6.1.42). Catalysed by branched-chain amino acid aminotransferase: F506_06630, F506_12495.

[Histidine biosynthesis, PRPP => histidine (module M00026, complete in this genome)]
1. 5-Phospho-alpha-D-ribose 1-diphosphate => 1-(5-Phospho-D-ribosyl)-ATP. 1-(5-Phospho-D-ribosyl)-ATP + Diphosphate <=> ATP + 5-Phospho-alpha-D-ribose 1-diphosphate (R01071, EC 2.4.2.17). Catalysed by ATP phosphoribosyltransferase: hisG (F506_03550); ATP phosphoribosyltransferase regulatory subunit: hisZ (F506_10970).
2. 1-(5-Phospho-D-ribosyl)-ATP => Phosphoribosyl-AMP. 1-(5-Phospho-D-ribosyl)-ATP + H2O <=> Phosphoribosyl-AMP + Diphosphate (R04035, EC 3.6.1.31). Catalysed by phosphoribosyl-ATP pyrophosphohydrolase: F506_03595.
3. Phosphoribosyl-AMP => 5-(5-Phospho-D-ribosylaminoformimino)-1-(5-phosphoribosyl)-imidazole-4-carboxamide. Phosphoribosyl-AMP + H2O <=> 5-(5-Phospho-D-ribosylaminoformimino)-1-(5-phosphoribosyl)-imidazole-4-carboxamide (R04037, EC 3.5.4.19). Catalysed by phosphoribosyl-AMP cyclohydrolase: F506_03590.
4. 5-(5-Phospho-D-ribosylaminoformimino)-1-(5-phosphoribosyl)-imidazole-4-carboxamide <=> N-(5'-Phospho-D-1'-ribulosylformimino)-5-amino-1-(5''-phospho-D-ribosyl)-4-imidazolecarboxamide (R04640, EC 5.3.1.16). Catalysed by phosphoribosylformimino-5-aminoimidazole carboxamide ribotide isomerase: F506_03580.
5. N-(5'-Phospho-D-1'-ribulosylformimino)-5-amino-1-(5''-phospho-D-ribosyl)-4-imidazolecarboxamide => D-erythro-1-(Imidazol-4-yl)glycerol 3-phosphate. N-(5'-Phospho-D-1'-ribulosylformimino)-5-amino-1-(5''-phospho-D-ribosyl)-4-imidazolecarboxamide + L-Glutamine <=> D-erythro-1-(Imidazol-4-yl)glycerol 3-phosphate + 1-(5'-Phosphoribosyl)-5-amino-4-imidazolecarboxamide + L-Glutamate (R04558, EC 4.3.2.10). Catalysed by imidazole glycerol-phosphate synthase subunit HisF: F506_03585; imidazole glycerol-phosphate synthase subunit HisH: hisH (F506_03575).
6. D-erythro-1-(Imidazol-4-yl)glycerol 3-phosphate => 3-(Imidazol-4-yl)-2-oxopropyl phosphate. D-erythro-1-(Imidazol-4-yl)glycerol 3-phosphate <=> 3-(Imidazol-4-yl)-2-oxopropyl phosphate + H2O (R03457, EC 4.2.1.19). Catalysed by imidazoleglycerol-phosphate dehydratase: F506_03570.
7. 3-(Imidazol-4-yl)-2-oxopropyl phosphate => L-Histidinol phosphate. L-Histidinol phosphate + 2-Oxoglutarate <=> 3-(Imidazol-4-yl)-2-oxopropyl phosphate + L-Glutamate (R03243, EC 2.6.1.9). Catalysed by histidinol-phosphate aminotransferase: F506_03565, F506_19275, F506_21050.
8. L-Histidinol phosphate => L-Histidinol. L-Histidinol phosphate + H2O <=> L-Histidinol + Orthophosphate (R03013, EC 3.1.3.15). Catalysed by histidinol-phosphatase: F506_11440; histidinol-phosphatase: F506_06455.
9. L-Histidinol => L-Histidinal. L-Histidinol + NAD+ <=> L-Histidinal + NADH + H+ (R03012, EC 1.1.1.23). Catalysed by histidinol dehydrogenase: F506_03555.
10. L-Histidinal => L-Histidine. L-Histidinal + H2O + NAD+ <=> L-Histidine + NADH + H+ (R01163, EC 1.1.1.23). Catalysed by histidinol dehydrogenase: F506_03555.

[Shikimate pathway, phosphoenolpyruvate + erythrose-4P => chorismate (module M00022, complete in this genome)]
1. Phosphoenolpyruvate + D-Erythrose 4-phosphate => 2-Dehydro-3-deoxy-D-arabino-heptonate 7-phosphate. Phosphoenolpyruvate + D-Erythrose 4-phosphate + H2O <=> 2-Dehydro-3-deoxy-D-arabino-heptonate 7-phosphate + Orthophosphate (R01826, EC 2.5.1.54). Catalysed by 3-deoxy-7-phosphoheptulonate synthase: F506_18605.
2. 2-Dehydro-3-deoxy-D-arabino-heptonate 7-phosphate => 3-Dehydroquinate. 2-Dehydro-3-deoxy-D-arabino-heptonate 7-phosphate <=> 3-Dehydroquinate + Orthophosphate (R03083, EC 4.2.3.4). Catalysed by shikimate kinase / 3-dehydroquinate synthase: F506_03250.
3. 3-Dehydroquinate => 3-Dehydroshikimate. 3-Dehydroquinate <=> 3-Dehydroshikimate + H2O (R03084, EC 4.2.1.10). Catalysed by 3-dehydroquinate dehydratase II: F506_00795.
4. 3-Dehydroshikimate => Shikimate. Shikimate + NADP+ <=> 3-Dehydroshikimate + NADPH + H+ (R02413, EC 1.1.1.25). Catalysed by shikimate dehydrogenase: aroE (F506_00835).
5. Shikimate => Shikimate 3-phosphate. ATP + Shikimate <=> ADP + Shikimate 3-phosphate (R02412, EC 2.7.1.71). Catalysed by shikimate kinase / 3-dehydroquinate synthase: F506_03250.
6. Shikimate 3-phosphate => 5-O-(1-Carboxyvinyl)-3-phosphoshikimate. Phosphoenolpyruvate + Shikimate 3-phosphate <=> Orthophosphate + 5-O-(1-Carboxyvinyl)-3-phosphoshikimate (R03460, EC 2.5.1.19). Catalysed by 3-phosphoshikimate 1-carboxyvinyltransferase: F506_21040.
7. 5-O-(1-Carboxyvinyl)-3-phosphoshikimate => Chorismate. 5-O-(1-Carboxyvinyl)-3-phosphoshikimate <=> Chorismate + Orthophosphate (R01714, EC 4.2.3.5). Catalysed by chorismate synthase: F506_08610.

[Tryptophan biosynthesis, chorismate => tryptophan (module M00023, complete in this genome)]
1. Chorismate => Anthranilate. Chorismate + Ammonia <=> Anthranilate + Pyruvate + H2O (R00985, EC 4.1.3.27). Catalysed by anthranilate synthase component I: F506_01945; anthranilate synthase component II: F506_01940. Alternatively: Chorismate + L-Glutamine <=> Anthranilate + Pyruvate + L-Glutamate (R00986, EC 4.1.3.27). Catalysed by anthranilate synthase component I: F506_01945; anthranilate synthase component II: F506_01940.
2. Anthranilate => N-(5-Phospho-D-ribosyl)anthranilate. N-(5-Phospho-D-ribosyl)anthranilate + Diphosphate <=> Anthranilate + 5-Phospho-alpha-D-ribose 1-diphosphate (R01073, EC 2.4.2.18). Catalysed by anthranilate phosphoribosyltransferase: trpD (F506_01935).
3. N-(5-Phospho-D-ribosyl)anthranilate <=> 1-(2-Carboxyphenylamino)-1-deoxy-D-ribulose 5-phosphate (R03509, EC 5.3.1.24). Catalysed by phosphoribosylanthranilate isomerase: F506_08655.
4. 1-(2-Carboxyphenylamino)-1-deoxy-D-ribulose 5-phosphate => Indoleglycerol phosphate. 1-(2-Carboxyphenylamino)-1-deoxy-D-ribulose 5-phosphate <=> Indoleglycerol phosphate + CO2 + H2O (R03508, EC 4.1.1.48). Catalysed by indole-3-glycerol phosphate synthase: trpC (F506_01925).
5. Indoleglycerol phosphate => L-Tryptophan. L-Serine + Indoleglycerol phosphate <=> L-Tryptophan + D-Glyceraldehyde 3-phosphate + H2O (R02722, EC 4.2.1.20). Catalysed by tryptophan synthase alpha chain: F506_08665; tryptophan synthase beta chain: F506_08660.

[Ornithine biosynthesis, glutamate => ornithine (module M00028, complete in this genome)]
1. L-Glutamate => N-Acetyl-L-glutamate. Acetyl-CoA + L-Glutamate <=> CoA + N-Acetyl-L-glutamate (R00259, EC 2.3.1.1). Catalysed by glutamate N-acetyltransferase / amino-acid N-acetyltransferase: argJ (F506_00590); amino-acid N-acetyltransferase: F506_20840.
2. N-Acetyl-L-glutamate => N-Acetyl-L-glutamate 5-phosphate. ATP + N-Acetyl-L-glutamate <=> ADP + N-Acetyl-L-glutamate 5-phosphate (R02649, EC 2.7.2.8). Catalysed by acetylglutamate kinase: F506_02905.
3. N-Acetyl-L-glutamate 5-phosphate => N-Acetyl-L-glutamate 5-semialdehyde. N-Acetyl-L-glutamate 5-semialdehyde + Orthophosphate + NADP+ <=> N-Acetyl-L-glutamate 5-phosphate + NADPH + H+ (R03443, EC 1.2.1.38). Catalysed by N-acetyl-gamma-glutamyl-phosphate reductase: F506_02210, F506_15815.
4. N-Acetyl-L-glutamate 5-semialdehyde => N-Acetylornithine. N-Acetylornithine + 2-Oxoglutarate <=> N-Acetyl-L-glutamate 5-semialdehyde + L-Glutamate (R02283, EC 2.6.1.11). Catalysed by acetylornithine/N-succinyldiaminopimelate aminotransferase: argD (F506_08375).
5. N-Acetylornithine => L-Ornithine. N-Acetylornithine + H2O <=> Acetate + L-Ornithine (R00669, EC 3.5.1.16). Catalysed by acetylornithine deacetylase: F506_16875. Alternatively: N-Acetylornithine + L-Glutamate <=> L-Ornithine + N-Acetyl-L-glutamate (R02282, EC 2.3.1.35). Catalysed by glutamate N-acetyltransferase / amino-acid N-acetyltransferase: argJ.

[Threonine biosynthesis, aspartate => homoserine => threonine (module M00018, complete in this genome)]
1. L-Aspartate => 4-Phospho-L-aspartate. ATP + L-Aspartate <=> ADP + 4-Phospho-L-aspartate (R00480, EC 2.7.2.4). Catalysed by aspartate kinase: F506_11490.
2. 4-Phospho-L-aspartate => L-Aspartate 4-semialdehyde. L-Aspartate 4-semialdehyde + Orthophosphate + NADP+ <=> 4-Phospho-L-aspartate + NADPH + H+ (R02291, EC 1.2.1.11). Catalysed by aspartate-semialdehyde dehydrogenase: F506_08640.
3. L-Aspartate 4-semialdehyde => L-Homoserine. L-Homoserine + NAD+ <=> L-Aspartate 4-semialdehyde + NADH + H+ (R01773, EC 1.1.1.3). Catalysed by homoserine dehydrogenase: F506_10505. Alternatively: L-Homoserine + NADP+ <=> L-Aspartate 4-semialdehyde + NADPH + H+ (R01775, EC 1.1.1.3). Catalysed by homoserine dehydrogenase: F506_10505.
4. L-Homoserine => O-Phospho-L-homoserine. ATP + L-Homoserine <=> ADP + O-Phospho-L-homoserine (R01771, EC 2.7.1.39). Catalysed by homoserine kinase type II: F506_01085.
5. O-Phospho-L-homoserine => L-Threonine. O-Phospho-L-homoserine + H2O <=> L-Threonine + Orthophosphate (R01466, EC 4.2.3.1). Catalysed by threonine synthase: F506_10545.

[Pentose phosphate pathway, non-oxidative phase, fructose-6P => ribose-5P (module M00007, complete in this genome)]
1. D-Fructose 6-phosphate + D-Glyceraldehyde 3-phosphate <=> D-Erythrose 4-phosphate + D-Xylulose 5-phosphate (R01067, EC 2.2.1.1). Catalysed by transketolase: F506_00965, F506_00970, F506_18655.
2. D-Erythrose 4-phosphate + D-Fructose 6-phosphate <=> Sedoheptulose 7-phosphate + D-Glyceraldehyde 3-phosphate. Sedoheptulose 7-phosphate + D-Glyceraldehyde 3-phosphate <=> D-Erythrose 4-phosphate + D-Fructose 6-phosphate (R08575, EC 2.2.1.2). Catalysed by transaldolase: F506_20940.
3. Sedoheptulose 7-phosphate + D-Glyceraldehyde 3-phosphate <=> D-Ribose 5-phosphate + D-Xylulose 5-phosphate (R01641, EC 2.2.1.1). Catalysed by transketolase: F506_00965, F506_00970, F506_18655.
4. D-Xylulose 5-phosphate <=> D-Ribulose 5-phosphate. D-Ribulose 5-phosphate <=> D-Xylulose 5-phosphate (R01529, EC 5.1.3.1). Catalysed by ribulose-phosphate 3-epimerase: F506_01955.
5. D-Ribulose 5-phosphate <=> D-Ribose 5-phosphate. D-Ribose 5-phosphate <=> D-Ribulose 5-phosphate (R01056, EC 5.3.1.6). Catalysed by ribose 5-phosphate isomerase A: F506_20855.

[Serine biosynthesis, glycerate-3P => serine (module M00020, complete in this genome)]
1. 3-Phospho-D-glycerate <=> 3-Phosphonooxypyruvate. 3-Phospho-D-glycerate + NAD+ <=> 3-Phosphonooxypyruvate + NADH + H+ (R01513, EC 1.1.1.95). Catalysed by D-3-phosphoglycerate dehydrogenase / 2-oxoglutarate reductase: F506_02765, F506_02840.
2. 3-Phosphonooxypyruvate <=> O-Phospho-L-serine. O-Phospho-L-serine + 2-Oxoglutarate <=> 3-Phosphonooxypyruvate + L-Glutamate (R04173, EC 2.6.1.52). Catalysed by phosphoserine aminotransferase: F506_21060.
3. O-Phospho-L-serine => L-Serine. O-Phospho-L-serine + H2O <=> L-Serine + Orthophosphate (R00582, EC 3.1.3.3). Catalysed by phosphoserine phosphatase: F506_10585.

[Phenylalanine biosynthesis, chorismate => phenylpyruvate => phenylalanine (module M00024, complete in this genome)]
1. Chorismate <=> Prephenate (R01715, EC 5.4.99.5). Catalysed by chorismate mutase: F506_14285; chorismate mutase / prephenate dehydratase: F506_21055.
2. Prephenate => Phenylpyruvate. Prephenate <=> Phenylpyruvate + H2O + CO2 (R01373, EC 4.2.1.51, 4.2.1.91). Catalysed by cyclohexadienyl dehydratase: F506_03795; chorismate mutase / prephenate dehydratase: F506_21055.
3. Phenylpyruvate => L-Phenylalanine. L-Phenylalanine + 2-Oxoglutarate <=> Phenylpyruvate + L-Glutamate (R00694, EC 2.6.1.57, 2.6.1.9). Catalysed by histidinol-phosphate aminotransferase: F506_03565, F506_19275, F506_21050; aromatic-amino-acid transaminase: F506_10105.

[Tyrosine biosynthesis, chorismate => HPP => tyrosine (module M00025, complete in this genome)]
1. Chorismate => Prephenate. Reaction R01715 (F506_14285, F506_21055), as in step 1 of module M00024.
2. Prephenate => 3-(4-Hydroxyphenyl)pyruvate. Prephenate + NAD+ <=> 3-(4-Hydroxyphenyl)pyruvate + CO2 + NADH + H+ (R01728, EC 1.3.1.12). Catalysed by prephenate dehydrogenase: F506_21045.
3. 3-(4-Hydroxyphenyl)pyruvate => L-Tyrosine. L-Tyrosine + 2-Oxoglutarate <=> 3-(4-Hydroxyphenyl)pyruvate + L-Glutamate (R00734, EC 2.6.1.57, 2.6.1.9). Catalysed by histidinol-phosphate aminotransferase: F506_03565, F506_19275, F506_21050; aromatic-amino-acid transaminase: F506_10105.

[Citrate cycle, first carbon oxidation, oxaloacetate => 2-oxoglutarate (module M00010, complete in this genome)]
1. Oxaloacetate + Acetyl-CoA => Citrate. Citrate + CoA <=> Acetyl-CoA + H2O + Oxaloacetate (R00351, EC 2.3.3.1, 2.3.3.5). Catalysed by citrate synthase: gltA (F506_10830), F506_14685; 2-methylcitrate synthase: F506_15215.
2. Citrate => Isocitrate. Citrate <=> cis-Aconitate + H2O (R01325, EC 4.2.1.3). Catalysed by aconitate hydratase A / 2-methylisocitrate dehydratase: acnA (F506_10780). Then: Isocitrate <=> cis-Aconitate + H2O (R01900, EC 4.2.1.3). Catalysed by aconitate hydratase A / 2-methylisocitrate dehydratase: acnA. Alternatively: Citrate <=> Isocitrate (R01324, EC 4.2.1.3). Catalysed by aconitate hydratase A / 2-methylisocitrate dehydratase: acnA.
3. Isocitrate => 2-Oxoglutarate. Isocitrate + NADP+ <=> Oxalosuccinate + NADPH + H+ (R01899, EC 1.1.1.42). Catalysed by isocitrate dehydrogenase: F506_18785, F506_22120. Then: Oxalosuccinate <=> 2-Oxoglutarate + CO2 (R00268, EC 1.1.1.42). Catalysed by isocitrate dehydrogenase: F506_18785, F506_22120. Alternatively: Isocitrate + NADP+ <=> 2-Oxoglutarate + CO2 + NADPH + H+ (R00267, EC 1.1.1.42). Catalysed by isocitrate dehydrogenase: F506_18785, F506_22120.

[Proline biosynthesis, glutamate => proline (module M00015, complete in this genome)]
1. L-Glutamate => L-Glutamyl 5-phosphate. ATP + L-Glutamate <=> ADP + L-Glutamyl 5-phosphate (R00239, EC 2.7.2.11). Catalysed by glutamate 5-kinase: F506_00670.
2. L-Glutamyl 5-phosphate => L-Glutamate 5-semialdehyde. L-Glutamate 5-semialdehyde + Orthophosphate + NADP+ <=> L-Glutamyl 5-phosphate + NADPH + H+ (R03313, EC 1.2.1.41). Catalysed by glutamate-5-semialdehyde dehydrogenase: F506_06245.
3. L-Glutamate 5-semialdehyde => (S)-1-Pyrroline-5-carboxylate. L-Glutamate 5-semialdehyde <=> (S)-1-Pyrroline-5-carboxylate + H2O (R03314). Non-enzymatic.
4. (S)-1-Pyrroline-5-carboxylate => L-Proline. L-Proline + NADP+ <=> (S)-1-Pyrroline-5-carboxylate + NADPH + H+ (R01251, EC 1.5.1.2). Catalysed by pyrroline-5-carboxylate reductase: F506_05885.

[Arginine biosynthesis, ornithine => arginine (module M00844, complete in this genome)]
1. Carbamoyl phosphate + L-Ornithine => L-Citrulline. Carbamoyl phosphate + L-Ornithine <=> Orthophosphate + L-Citrulline (R01398, EC 2.1.3.3). Catalysed by ornithine carbamoyltransferase: F506_18570.
2. L-Citrulline + L-Aspartate => N-(L-Arginino)succinate. ATP + L-Citrulline + L-Aspartate <=> AMP + Diphosphate + N-(L-Arginino)succinate (R01954, EC 6.3.4.5). Catalysed by argininosuccinate synthase: F506_18580.
3. N-(L-Arginino)succinate => L-Arginine + Fumarate. N-(L-Arginino)succinate <=> Fumarate + L-Arginine (R01086, EC 4.3.2.1). Catalysed by argininosuccinate lyase: F506_06025, F506_09145.

[Lysine biosynthesis, succinyl-DAP pathway, aspartate => lysine (module M00016, partly present)]
1. L-Aspartate => 4-Phospho-L-aspartate. Reaction R00480 (F506_11490), as in step 1 of module M00018.
2. 4-Phospho-L-aspartate => L-Aspartate 4-semialdehyde. Reaction R02291 (F506_08640), as in step 2 of module M00018.
3. L-Aspartate 4-semialdehyde => (2S,4S)-4-Hydroxy-2,3,4,5-tetrahydrodipicolinate. L-Aspartate 4-semialdehyde + Pyruvate <=> (2S,4S)-4-Hydroxy-2,3,4,5-tetrahydrodipicolinate + H2O (R10147, EC 4.3.3.7). Catalysed by 4-hydroxy-tetrahydrodipicolinate synthase: F506_08740, F506_19430.
4. (2S,4S)-4-Hydroxy-2,3,4,5-tetrahydrodipicolinate => 2,3,4,5-Tetrahydrodipicolinate. 2,3,4,5-Tetrahydrodipicolinate + NAD+ + H2O <=> (2S,4S)-4-Hydroxy-2,3,4,5-tetrahydrodipicolinate + NADH + H+ (R04198, EC 1.17.1.8). Catalysed by 4-hydroxy-tetrahydrodipicolinate reductase: F506_06315. Alternatively: 2,3,4,5-Tetrahydrodipicolinate + NADP+ + H2O <=> (2S,4S)-4-Hydroxy-2,3,4,5-tetrahydrodipicolinate + NADPH + H+ (R04199, EC 1.17.1.8). Catalysed by 4-hydroxy-tetrahydrodipicolinate reductase: F506_06315.
5. 2,3,4,5-Tetrahydrodipicolinate => N-Succinyl-2-L-amino-6-oxoheptanedioate. Succinyl-CoA + 2,3,4,5-Tetrahydrodipicolinate + H2O <=> CoA + N-Succinyl-2-L-amino-6-oxoheptanedioate (R04365, EC 2.3.1.117). Catalysed by 2,3,4,5-tetrahydropyridine-2,6-dicarboxylate N-succinyltransferase: F506_11595.
6. N-Succinyl-2-L-amino-6-oxoheptanedioate => N-Succinyl-LL-2,6-diaminoheptanedioate. N-Succinyl-LL-2,6-diaminoheptanedioate + 2-Oxoglutarate <=> N-Succinyl-2-L-amino-6-oxoheptanedioate + L-Glutamate (R04475, EC 2.6.1.17). Catalysed by acetylornithine/N-succinyldiaminopimelate aminotransferase: argD; N-succinyldiaminopimelate aminotransferase: F506_11600.
7. N-Succinyl-LL-2,6-diaminoheptanedioate => LL-2,6-Diaminoheptanedioate. N-Succinyl-LL-2,6-diaminoheptanedioate + H2O <=> Succinate + LL-2,6-Diaminoheptanedioate (R02734, EC 3.5.1.18). Catalysed by succinyl-diaminopimelate desuccinylase: F506_11585.
8. LL-2,6-Diaminoheptanedioate => meso-2,6-Diaminoheptanedioate. Reaction R02735. No gene is listed for this step.
9. meso-2,6-Diaminoheptanedioate => L-Lysine. meso-2,6-Diaminoheptanedioate <=> L-Lysine + CO2 (R00451, EC 4.1.1.20). Catalysed by diaminopimelate decarboxylase: F506_00290, F506_16830.

[Methionine biosynthesis, aspartate => homoserine => methionine (module M00017, partly present)]
1. L-Aspartate => 4-Phospho-L-aspartate. Reaction R00480 (F506_11490), as in step 1 of module M00018.
2. 4-Phospho-L-aspartate => L-Aspartate 4-semialdehyde. Reaction R02291 (F506_08640), as in step 2 of module M00018.
3. L-Aspartate 4-semialdehyde => L-Homoserine. Reaction R01773 (F506_10505), as in step 3 of module M00018. Alternatively: Reaction R01775 (F506_10505), as in step 3 of module M00018.
4. L-Homoserine => O-Succinyl-L-homoserine. Succinyl-CoA + L-Homoserine <=> CoA + O-Succinyl-L-homoserine (R01777, EC 2.3.1.46). Catalysed by homoserine O-acetyltransferase/O-succinyltransferase: F506_16595, F506_19770, metX (F506_21780).
5. O-Succinyl-L-homoserine => L-Cystathionine. Reaction R03260. No gene is listed for this step.
6. From the product of step 3: L-Homoserine => O-Phospho-L-homoserine. Reaction R01771 (F506_01085), as in step 4 of module M00018.
7. O-Phospho-L-homoserine => L-Cystathionine. Reaction R13363. No gene is listed for this step.
8. L-Cystathionine => L-Homocysteine. L-Cystathionine + H2O <=> L-Homocysteine + Ammonia + Pyruvate (R01286, EC 4.4.1.13). Catalysed by cysteine-S-conjugate beta-lyase: F506_10725.
9. L-Homocysteine => L-Methionine. 5-Methyltetrahydrofolate + L-Homocysteine <=> Tetrahydrofolate + L-Methionine (R00946, EC 2.1.1.13). Catalysed by 5-methyltetrahydrofolate--homocysteine methyltransferase: F506_03860. Alternatively: 5-Methyltetrahydropteroyltri-L-glutamate + L-Homocysteine <=> Tetrahydropteroyltri-L-glutamate + L-Methionine (R04405, EC 2.1.1.14). Catalysed by 5-methyltetrahydropteroyltriglutamate--homocysteine methyltransferase: F506_16345, F506_16490.

[Glycolysis, core module involving three-carbon compounds (module M00002, partly present)]
1. Glycerone phosphate <=> D-Glyceraldehyde 3-phosphate. D-Glyceraldehyde 3-phosphate <=> Glycerone phosphate (R01015, EC 5.3.1.1). Catalysed by triosephosphate isomerase (TIM): F506_16690.
2. D-Glyceraldehyde 3-phosphate <=> 3-Phospho-D-glyceroyl phosphate. D-Glyceraldehyde 3-phosphate + Orthophosphate + NAD+ <=> 3-Phospho-D-glyceroyl phosphate + NADH + H+ (R01061, EC 1.2.1.12). Catalysed by glyceraldehyde 3-phosphate dehydrogenase (phosphorylating): gapA (F506_18645).
3. 3-Phospho-D-glyceroyl phosphate <=> 3-Phospho-D-glycerate. ATP + 3-Phospho-D-glycerate <=> ADP + 3-Phospho-D-glyceroyl phosphate (R01512, EC 2.7.2.3). Catalysed by phosphoglycerate kinase: F506_06645, F506_12510.
4. 3-Phospho-D-glycerate <=> 2-Phospho-D-glycerate. 2-Phospho-D-glycerate <=> 3-Phospho-D-glycerate (R01518, EC 5.4.2.11). Catalysed by 2,3-bisphosphoglycerate-dependent phosphoglycerate mutase: gpmA (F506_21415); 2,3-bisphosphoglycerate-dependent phosphoglycerate mutase: F506_00885.
5. 2-Phospho-D-glycerate <=> Phosphoenolpyruvate. Reaction R00658. No gene is listed for this step.
6. Phosphoenolpyruvate => Pyruvate. ATP + Pyruvate <=> ADP + Phosphoenolpyruvate (R00200, EC 2.7.1.40). Catalysed by pyruvate kinase: F506_06650, F506_08830.

[Isoleucine biosynthesis, pyruvate => 2-oxobutanoate (module M00535, partly present)]
1. Pyruvate => (R)-2-Methylmalate. Reaction R07399. No gene is listed for this step.
2. (R)-2-Methylmalate => 2-Methylmaleate. (R)-2-Methylmalate <=> 2-Methylmaleate + H2O (R03896, EC 4.2.1.35). Catalysed by 3-isopropylmalate/(R)-2-methylmalate dehydratase large subunit: F506_01545, F506_07460, F506_08620, F506_17285, F506_20695; 3-isopropylmalate/(R)-2-methylmalate dehydratase small subunit: F506_01550, F506_07455, F506_08630, F506_17290, F506_20690.
3. 2-Methylmaleate => D-erythro-3-Methylmalate. 2-Methylmaleate + H2O <=> D-erythro-3-Methylmalate (R03898, EC 4.2.1.35). Catalysed by 3-isopropylmalate/(R)-2-methylmalate dehydratase large subunit: F506_01545, F506_07460, F506_08620, F506_17285, F506_20695; 3-isopropylmalate/(R)-2-methylmalate dehydratase small subunit: F506_01550, F506_07455, F506_08630, F506_17290, F506_20690.
4. D-erythro-3-Methylmalate => 2-Oxobutanoate. 2-Oxobutanoate + CO2 + NADH + H+ <=> D-erythro-3-Methylmalate + NAD+ (R00994, EC 1.1.1.85). Catalysed by 3-isopropylmalate dehydrogenase: F506_08635.

[Further reactions]
  N-Acetyl-L-citrulline => L-Citrulline. N-Acetyl-L-citrulline + H2O <=> Acetate + L-Citrulline (R09107, EC 3.5.1.16). Catalysed by acetylornithine deacetylase: F506_16875.
  L-Threonine => 2-Oxobutanoate. L-Threonine <=> 2-Oxobutanoate + Ammonia (R00996, EC 4.3.1.19). Catalysed by threonine dehydratase: F506_00100, F506_01860, F506_17700.
  L-Methionine => S-Adenosyl-L-methionine. Orthophosphate + Diphosphate + S-Adenosyl-L-methionine <=> ATP + L-Methionine + H2O (R00177, EC 2.5.1.6). Catalysed by S-adenosylmethionine synthetase: F506_02960.
  S-Adenosyl-L-homocysteine => S-Ribosyl-L-homocysteine. S-Adenosyl-L-homocysteine + H2O <=> S-Ribosyl-L-homocysteine + Adenine (R00194, EC 3.2.2.9). Catalysed by adenosylhomocysteine nucleosidase: F506_03855, F506_16190.
  L-Arginine => L-Ornithine + Urea. L-Arginine + H2O <=> L-Ornithine + Urea (R00551, EC 3.5.3.1). Catalysed by arginase: F506_14340.
  D-Fructose 1,6-bisphosphate <=> D-Glyceraldehyde 3-phosphate. D-Fructose 1,6-bisphosphate <=> Glycerone phosphate + D-Glyceraldehyde 3-phosphate (R01068, EC 4.1.2.13). Catalysed by fructose-bisphosphate aldolase, class II: F506_06655.
  Prephenate => L-Arogenate. Oxaloacetate + L-Arogenate <=> L-Aspartate + Prephenate (R01731, EC 2.6.1.57). Catalysed by aromatic-amino-acid transaminase: F506_10105.
  L-Arogenate => L-Phenylalanine. L-Arogenate <=> L-Phenylalanine + H2O + CO2 (R00691, EC 4.2.1.51, 4.2.1.91). Catalysed by cyclohexadienyl dehydratase: F506_03795; chorismate mutase / prephenate dehydratase: F506_21055.
  L-Serine => O-Acetyl-L-serine. L-Serine + Acetyl-CoA <=> O-Acetyl-L-serine + CoA (R00586, EC 2.3.1.30). Catalysed by serine O-acetyltransferase: F506_11030.
  L-Serine + L-Homocysteine => L-Cystathionine. L-Serine + L-Homocysteine <=> L-Cystathionine + H2O (R01290, EC 4.2.1.22). Catalysed by cystathionine beta-synthase: F506_00285.
  D-Ribose 5-phosphate => 5-Phospho-alpha-D-ribose 1-diphosphate. ATP + D-Ribose 5-phosphate <=> AMP + 5-Phospho-alpha-D-ribose 1-diphosphate (R01049, EC 2.7.6.1). Catalysed by ribose-phosphate pyrophosphokinase: F506_01800.
  3-Methyl-2-oxobutanoic acid => alpha-Isopropylmalate. alpha-Isopropylmalate + CoA <=> Acetyl-CoA + 3-Methyl-2-oxobutanoic acid + H2O (R01213, EC 2.3.3.13). Catalysed by 2-isopropylmalate synthase: F506_14100, F506_18495.
  alpha-Isopropylmalate => (2R,3S)-3-Isopropylmalate. (2R,3S)-3-Isopropylmalate <=> alpha-Isopropylmalate (R10170, EC 4.2.1.33). Catalysed by 3-isopropylmalate/(R)-2-methylmalate dehydratase large subunit: F506_01545, F506_07460, F506_08620, F506_17285, F506_20695; 3-isopropylmalate/(R)-2-methylmalate dehydratase small subunit: F506_01550, F506_07455, F506_08630, F506_17290, F506_20690.
  (2R,3S)-3-Isopropylmalate => 4-Methyl-2-oxopentanoate. (2R,3S)-3-Isopropylmalate + NAD+ <=> 4-Methyl-2-oxopentanoate + CO2 + NADH + H+ (R10052, EC 1.1.1.85). Catalysed by 3-isopropylmalate dehydrogenase: F506_08635.
  L-Glutamate => L-Glutamine. ATP + L-Glutamate + Ammonia <=> ADP + Orthophosphate + L-Glutamine (R00253, EC 6.3.1.2). Catalysed by glutamine synthetase: glnA (F506_15250).
  L-Glutamine => L-Glutamate. 2 L-Glutamate + NADP+ <=> L-Glutamine + 2-Oxoglutarate + NADPH + H+ (R00114, EC 1.4.1.13). Catalysed by glutamate synthase (NADPH) large chain: F506_01780; glutamate synthase (NADPH) small chain: gltD (F506_01785).
  Glycine <=> L-Serine. 5,10-Methylenetetrahydrofolate + Glycine + H2O <=> Tetrahydrofolate + L-Serine (R00945, EC 2.1.2.1). Catalysed by glycine hydroxymethyltransferase: glyA (F506_21125).
  L-Serine => Pyruvate. L-Serine <=> Pyruvate + Ammonia (R00220, EC 4.3.1.19). Catalysed by threonine dehydratase: F506_00100, F506_01860, F506_17700.
  L-Ornithine => L-Proline. L-Ornithine <=> L-Proline + Ammonia (R00671, EC 4.3.1.12). Catalysed by ornithine cyclodeaminase: F506_14345.
  2-Oxoglutarate <=> L-Glutamate. L-Alanine + 2-Oxoglutarate <=> Pyruvate + L-Glutamate (R00258, EC 2.6.1.2). Catalysed by alanine-synthesizing transaminase: F506_10500.
  (S)-1-Pyrroline-5-carboxylate => L-Proline. L-Proline + NAD+ <=> (S)-1-Pyrroline-5-carboxylate + NADH + H+ (R01248, EC 1.5.1.2). Catalysed by pyrroline-5-carboxylate reductase: F506_05885.
  L-Phenylalanine => L-Tyrosine. Tetrahydrobiopterin + L-Phenylalanine + Oxygen <=> Dihydrobiopterin + L-Tyrosine + H2O (R01795, EC 1.14.16.1). Catalysed by phenylalanine-4-hydroxylase: F506_03010.
  O-Acetyl-L-serine => S-Sulfo-L-cysteine. O-Acetyl-L-serine + Thiosulfate <=> S-Sulfo-L-cysteine + Acetate (R03132, EC 2.5.1.144). Catalysed by S-sulfo-L-cysteine synthase (O-acetyl-L-serine-dependent): F506_02390.
  L-Histidinol => L-Histidine. L-Histidinol + 2 NAD+ + H2O <=> L-Histidine + 2 NADH + 2 H+ (R01158, EC 1.1.1.23). Catalysed by histidinol dehydrogenase: F506_03555.
  L-Leucine <=> 4-Methyl-2-oxopentanoate. L-Leucine + 2-Oxoglutarate <=> 4-Methyl-2-oxopentanoate + L-Glutamate (R01090, EC 2.6.1.42). Catalysed by branched-chain amino acid aminotransferase: F506_06630, F506_12495.

[Modules complete in this genome]
  Valine/isoleucine biosynthesis, pyruvate => valine / 2-oxobutanoate => isoleucine (M00019)
  Serine biosynthesis, glycerate-3P => serine (M00020)
  Shikimate pathway, phosphoenolpyruvate + erythrose-4P => chorismate (M00022)
  Tryptophan biosynthesis, chorismate => tryptophan (M00023)
  Phenylalanine biosynthesis, chorismate => phenylpyruvate => phenylalanine (M00024)
  Tyrosine biosynthesis, chorismate => HPP => tyrosine (M00025)
  Histidine biosynthesis, PRPP => histidine (M00026)
  Ornithine biosynthesis, glutamate => ornithine (M00028)
  Citrate cycle, first carbon oxidation, oxaloacetate => 2-oxoglutarate (M00010)
  PRPP biosynthesis, ribose-5P => PRPP (M00005)
  Pentose phosphate pathway, non-oxidative phase, fructose-6P => ribose-5P (M00007)
  Proline biosynthesis, glutamate => proline (M00015)
  Threonine biosynthesis, aspartate => homoserine => threonine (M00018)
  Isoleucine biosynthesis, threonine => 2-oxobutanoate => isoleucine (M00570)
  Leucine biosynthesis, 2-oxoisovalerate => 2-oxoisocaproate (M00432)
  Arginine biosynthesis, ornithine => arginine (M00844)
